Organism: Providencia rustigianii DSM 4541
Category: Metabolite Pathway / Metabolic
Propagated by homology from SMP0001769

## Summary
Phospholipids are membrane components in E. coli. The major phospholipids of E. coli are phosphatidylethanolamine, phosphatidylglycerol, and cardiolipin. All phospholipids contain sn-glycerol-3-phosphate esterified with fatty acids at the sn-1 and sn-2 positions. The reaction starts from a glycerone phosphate (dihydroxyacetone phosphate) produced in glycolysis. The glycerone phosphate is transformed into an sn-glycerol 3-phosphate (glycerol 3 phosphate) by NADPH-driven glycerol-3-phosphate dehydrogenase. sn-Glycerol 3-phosphate is transformed to a 1-acyl-sn-glycerol 3-phosphate (lysophosphatidic acid). This can be achieved by an sn-glycerol-3-phosphate acyltransferase that interacts either with a long-chain acyl-CoA or with an acyl-[acp]. The 1-acyl-sn-glycerol 3-phosphate is transformed into a 1,2-diacyl-sn-glycerol 3-phosphate (phosphatidic acid) through a 1-acylglycerol-3-phosphate O-acyltransferase. This compound is then converted into a CPD-diacylglycerol through a CTP phosphatidate cytididyltransferase. CPD-diacylglycerol can be transformed either into an L-1-phosphatidylserine or an L-1-phosphatidylglycerol-phosphate through a phosphatidylserine synthase or a phosphatidylglycerophosphate synthase, respectively. The L-1-phosphatidylserine transforms into L-1-phosphatidylethanolamine through a phosphatidylserine decarboxylase. On the other hand, L-1-phosphatidylglycerol-phosphate gets transformed into an L-1-phosphatidyl-glycerol through a phosphatidylglycerophosphatase. These 2 products combine to produce a cardiolipin and an ethanolamine. The L-1 phosphatidyl-glycerol can also interact with cardiolipin synthase resulting in a glycerol and a cardiolipin.

Pathway: Phospholipid Biosynthesis CL(10:0/18:0/10:0/18:0) (SMP0560800)